One subsystem of Path2Models BMID000000141826, a genome-scale metabolic model of Desulfotomaculum carboxydivorans (strain DSM 14880 / VKM B-2319 / CO-1-SRB): 12 reactions and 8 genes.
The model assigns no subsystems; reactions are grouped by the KEGG pathway of their KEGG reaction, so a group may be only a fragment of its pathway. Arrows are two-way because the pipeline did not curate directions.

- reduced ferredoxin + 2 H2O + benzoyl-CoA + 2 ATP <-> cyclohexa-1,5-diene-1-carbonyl-CoA(4-) + oxidized ferredoxin + 2 ADP + 2 phosphate in the intracellular. cyclohexa-1,5-diene-1-carbonyl-CoA:ferredoxin oxidoreductase (aromatizing, ATP-forming) (EC 1.3.7.8), encoded by MetaCyc_GHXC_835_MONOMER.
- H(+) + trans-glutaconyl-CoA <-> CO(2) + crotonoyl-CoA(4-) in the intracellular. Glutaconyl-1-CoA carboxy-lyase (EC 1.3.8.6, 4.1.1.70), no gene assigned.
- H2O + crotonoyl-CoA(4-) <-> (S)-3-hydroxybutanoyl-CoA(4-) in the intracellular. (S)-3-Hydroxybutanoyl-CoA hydro-lyase (EC 4.2.1.-, 4.2.1.116, 4.2.1.17, 4.2.1.55), no gene assigned.
- H(+) + 2-(carboxylatomethyl)-5-oxo-2,5-dihydro-2-furoate(2-) <-> CO(2) + 5-oxo-4,5-dihydro-2-furylacetate in the intracellular. 4-Carboxymuconolactone carboxy-lyase (EC 4.1.1.44), encoded by MetaCyc_GHXC_1052_MONOMER.
- H2O + 5-oxo-4,5-dihydro-2-furylacetate <-> H(+) + 3-oxoadipate in the intracellular. 4-carboxymethylbut-3-en-4-olide enol-lactonohydrolase (EC 3.1.1.24), no gene assigned.
- H(+) + (3E)-2-oxohex-3-enedioate <-> CO(2) + 2-Hydroxy-2,4-pentadienoate in the intracellular. 4-Oxalocrotonate carboxy-lyase (EC 4.1.1.77), encoded by MetaCyc_GHXC_1997_MONOMER.
- H2O + 2-Hydroxy-2,4-pentadienoate <-> 4-hydroxy-2-oxopentanoate in the intracellular. R02601 (EC 4.2.1.-, 4.2.1.80), encoded by MetaCyc_GHXC_1997_MONOMER.
- pyruvate + acetaldehyde <-> 4-hydroxy-2-oxopentanoate in the intracellular. 4-hydroxy-2-oxopentanoate pyruvate-lyase (acetaldehyde-forming) (EC 4.1.3.39), encoded by Desca_1927 or MetaCyc_GHXC_1995_MONOMER.
- H(+) + 3-carboxy-cis,cis-muconate(3-) <-> 2-(carboxylatomethyl)-5-oxo-2,5-dihydro-2-furoate(2-) in the intracellular. 2-Carboxy-2,5-dihydro-5-oxofuran-2-acetate lyase (decyclizing) (EC 5.5.1.2), encoded by MetaCyc_GHXC_1826_MONOMER.
- 2 H(+) + 3-carboxy-cis,cis-muconate(3-) <-> 3,4-dihydroxybenzoate + dioxygen in the intracellular. Protocatechuate:oxygen 3,4-oxidoreductase (decyclizing) (EC 1.13.11.3), no gene assigned.
- H(+) + NADH(2-) + acetyl-CoA(4-) <-> CoA + acetaldehyde + NAD(+) in the intracellular. acetaldehyde:NAD+ oxidoreductase (CoA-acetylating) (EC 1.2.1.10), encoded by Desca_1928 or MetaCyc_GHXC_1996_MONOMER.
- 2-Hydroxymuconate semialdehyde + H2O + NAD(+) <-> H(+) + NADH(2-) + (3E)-2-oxohex-3-enedioate in the intracellular. 2-Hydroxymuconate semialdehyde:NAD+ 6-oxidoreductase (EC 1.2.1.-, 1.2.1.32, 1.2.1.85), no gene assigned.

Subsystem: Benzoate degradation